Glycolysis / Gluconeogenesis in an organism or community that the file does not name
Subsystem of CparvumIowaII (acalvarezy/Crypto_transcriptomics), a genome-scale metabolic model of an organism or community that the file does not name. It holds 10 reactions and 9 genes.
The model file names no subsystems; reactions are grouped by the subsystem or pathway that their identifiers have in BiGG, VMH, KEGG or MetaCyc, so a group may be only a fragment of its pathway.

1. Alcohol dehydrogenase (ethanol, NADP) (ALCD2y), EC 1.1.1.2, 1.1.1.71
   Ethanol + NADP+ => Acetaldehyde + H+ + NADPH  (cytoplasm)
   Genes: cgd5_2670-RA-p1

2. Glucose-6-phosphate isomerase (g6p-B) (G6PI2), EC 5.3.1.9
   Beta D glucose 6 phosphate => Beta-D-Fructose 6-phosphate  (cytoplasm)
   Genes: cgd2_3200-RA-p1

3. Phosphofructokinase (PFKhc), EC 2.7.1.11
   ATP + Beta-D-Fructose 6-phosphate => ADP + Beta-D-Fructose 1,6-bisphosphate + H+  (cytoplasm)
   Genes: cgd2_2130-RA-p1

4. Fructose-bisphosphate aldolase, flagellar (FBAfc), EC 4.1.2.13
   Beta-D-Fructose 1,6-bisphosphate => Dihydroxyacetone phosphate + Glyceraldehyde 3-phosphate  (cytoplasm)

5. Triose-phosphate isomerase (TPI), EC 5.3.1.1
   Dihydroxyacetone phosphate => Glyceraldehyde 3-phosphate  (cytoplasm)
   Genes: cgd1_3040-RA-p1 or cgd7_910-RA-p1

6. Glyceraldehyde-3-phosphate dehydrogenase (GAPD), EC 1.2.1.59, 1.2.1.12
   Glyceraldehyde 3-phosphate + NAD+ + Phosphate => 3-Phospho-D-glyceroyl phosphate + H+ + NADH  (cytoplasm)
   Genes: cgd6_3790-RA-p1

7. PGK (PGK_pf), EC 2.7.2.3
   3-Phospho-D-glyceroyl phosphate + ADP => 3-Phospho-D-glycerate + ATP  (cytoplasm)

8. Phosphoglycerate mutase, mitochondria (PGMmc), EC 5.4.2.1, 5.4.2.12, 5.4.2.11
   3-Phospho-D-glycerate => D-Glycerate 2-phosphate  (cytoplasm)

9. Enolase (ENO), EC 4.2.1.11
   D-Glycerate 2-phosphate => H2O + Phosphoenolpyruvate  (cytoplasm)
   Genes: cgd5_1960-RA-p1

10. Pyruvate kinase (PYK), EC 2.7.1.40
   ADP + H+ + Phosphoenolpyruvate => ATP + Pyruvate  (cytoplasm)
   Genes: cgd1_2040-RA-p1 or cgd4_2900-RA-p1